filtered-Reactions.tbl (DriesClose/Validation-PaRMMoSaHN): CDP-6-deoxy-D-gulose biosynthesis
Organism: an organism or community that the file does not name
5 reactions and 2 genes.

reaction | equation | compartment | EC | gene rule | PMID
alpha-D-Glucose 1-phosphate 1,6-phosphomutase | Glucose-1-phosphate <=> D-glucose-6-phosphate | cytosol | 5.4.2.2, 2.7.5.1 | BPNJPA_02975 | -
D-Ribose 1,5-phosphomutase | Ribose 1-phosphate <=> ribose-5-phosphate | cytosol | 5.4.2.7, 2.7.5.6 | BPNJPA_00425 or BPNJPA_02975 | -
alpha-D-Hexose 1-phosphate 1,6-phosphomutase | alpha-D-Hexose 1-phosphate <=> alpha-D-Hexose 6-phosphate | cytosol | 5.4.2.2, 2.7.5.1 | BPNJPA_02975 | -
alpha-D-glucose 1,6-phosphomutase | Glucose-1-phosphate <=> beta-D-Glucose 6-phosphate | cytosol | 5.4.2.2, 2.7.5.1 | BPNJPA_02975 | -
D-Ribose 1,5-phosphomutase | Ribose 1-phosphate <=> alpha-D-Ribose 5-phosphate | cytosol | 5.4.2.7, 2.7.5.6 | BPNJPA_00425 or BPNJPA_02975 | -

Genes: BPNJPA_02975, BPNJPA_00425